Transport, solvent extrusion in an organism or community that the file does not name
Subsystem of SRR9275018.asm1 (Gibbons-Lab/2021_microbiome_course_data), a genome-scale metabolic model of an organism or community that the file does not name. It holds 4 reactions and 2 genes.
The model file names no subsystems; reactions are grouped by the subsystem or pathway that their identifiers have in BiGG, VMH, KEGG or MetaCyc, so a group may be only a fragment of its pathway.

reaction | equation | compartment | EC | gene rule | PMID
CMtexabc: Chloramphenicol extrusion via ABC system | ATP [cytosol] + Chloramphenicol [cytosol] + H2O [cytosol] => ADP [cytosol] + Chloramphenicol [extracellular space] + H+ [cytosol] + Phosphate [cytosol] | several | - | k141_39_80 | -
FALDtpp2: Formaldehyde extrusion  pp | Formaldehyde [cytosol] + H+ [periplasm] => Formaldehyde [periplasm] + H+ [cytosol] | several | - | k141_18_63 | -
IND3ACtpp: Indole 3 acetic acid export  periplasm | H+ [periplasm] + Indole 3 acetate [cytosol] => H+ [cytosol] + Indole 3 acetate [periplasm] | several | - | - | -
PEALtabc: Phenylethanol extrusiont via ABC system | ATP [cytosol] + H2O [cytosol] + Phenylethyl alcohol [cytosol] => ADP [cytosol] + H+ [cytosol] + Phenylethyl alcohol [extracellular space] + Phosphate [cytosol] | several | - | k141_39_80 | -